AGORA2 Lactobacillus paracasei 32G: Alanine and aspartate metabolism
Organism: Lactobacillus paracasei 32G
10 reactions and 13 genes.
Reactions are grouped by the subsystem they have in other AGORA2 strains.

1. L-alanine dehydrogenase (ALAD_L), EC 1.4.1.1
   L-alanine + H2O + NAD+ => H+ + NADH + Ammonium + Pyruvate  (cytoplasm)
   Genes: 1051652.3.2388.peg or 1051652.3.2389.peg

2. Alanine Racemase (ALAR), EC 5.1.1.1
   L-alanine <=> D-alanine  (cytoplasm)
   Genes: 1051652.3.2740.peg
   Rhea 20252; KEGG R00401; MetaNetX MNXR95693

3. D-alanine--D-alanine ligase (EC 6.3.2.4) (ALAALA)
   2 D-alanine + ATP => ADP + D-Alanyl-D-alanine + H+ + phosphate  (cytoplasm)
   MetaNetX MNXR614

4. N-Acetyl-L-Aspartate Amidohydrolase (NACASPAH), EC 3.5.1.15
   N-acetyl-L-aspartate(2-) + H2O => Acetate + L-aspartate  (cytoplasm)
   Genes: LCA32G_RS13830
   MetaNetX MNXR101806

5. Argininosuccinate Synthase (ARGSS), EC 6.3.4.5
   L-aspartate + ATP + L-citrulline => AMP + N(omega)-(L-Arginino)succinate + H+ + Diphosphate  (cytoplasm)
   Genes: 1051652.3.3121_23.peg
   Rhea 10935; KEGG R01954; MetaNetX MNXR95949

6. Argininosuccinate Lyase (ARGSL), EC 4.3.2.1
   N(omega)-(L-Arginino)succinate <=> L-arginine + Fumarate  (cytoplasm)
   Genes: 1051652.3.1235_25.peg or 1051652.3.3122_26.peg
   Rhea 24023; KEGG R01086; MetaNetX MNXR95948

7. Asparagine Synthase (Glutamine-Hydrolysing) (ASNS1), EC 6.3.5.4
   L-aspartate + ATP + L-glutamine + H2O => AMP + L-asparagine + L-glutamate + H+ + Diphosphate  (cytoplasm)
   Genes: 1051652.3.2375_12.peg
   Rhea 12231; KEGG R00578; MetaNetX MNXR96059

8. L-Asparagine Amidohydrolase / Cyanoamino Acid Metabolism / Nitrogen Metabolism Ec:3.5.1.1 Ec:3.5.1.38 (r0127)
   L-asparagine + H2O => L-aspartate + Ammonium  (cytoplasm)
   Genes: 1051652.3.2463_15.peg
   MetaNetX MNXR81754

9. L-aspartase (ASPT), EC 4.3.1.1
   L-aspartate => Fumarate + Ammonium  (cytoplasm)
   Genes: LCA32G_RS14590 or WP_003577095.1
   Rhea 16604; KEGG R00490; MetaNetX MNXR96099

10. Aspartate Transaminase (ASPTA), EC 2.6.1.1
   2-Oxoglutarate + L-aspartate <=> L-glutamate + Oxaloacetate  (cytoplasm)
   Genes: 1051652.3.1704.peg or 1051652.3.411.peg
   Rhea 21827; KEGG R00355; MetaNetX MNXR96079

Genes: 1051652.3.2388.peg, 1051652.3.2389.peg, 1051652.3.2740.peg, 1051652.3.1235_25.peg, 1051652.3.3122_26.peg, 1051652.3.3121_23.peg, 1051652.3.2375_12.peg, LCA32G_RS14590, WP_003577095.1, 1051652.3.1704.peg, 1051652.3.411.peg, LCA32G_RS13830, 1051652.3.2463_15.peg